# Methane metabolism - Escherichia coli O157:H7 Sakai (EHEC)
KEGG pathway ecs00680
Organism: Escherichia coli O157:H7 Sakai (EHEC) (Prokaryotes > Bacteria > Enterobacteria > Escherichia)
Projected from a reference pathway through KEGG orthologs, so not all of it need apply to this organism.
Class: Metabolism > Energy metabolism

Methane is metabolized principally by methanotrophs and methanogens in the global carbon cycle. Methanotrophs consume methane as the only source of carbon, while methanogens produce methane as a metabolic byproduct. Methylotrophs, which are microorganisms that can obtain energy for growth by oxidizing one-carbon compounds, such as methanol and methane, are situated between methanotrophs and methanogens. Methanogens can obtain energy for growth by converting a limited number of substrates to methane under anaerobic conditions. Three types of methanogenic pathways are known: CO2 to methane, methanol to methane, and acetate to methane. Methanogens use 2-mercaptoethanesulfonate (CoM; coenzyme M) as the terminal methyl carrier in methanogenesis and have four enzymes for CoM biosynthesis. Coenzyme B-Coenzyme M heterodisulfide reductase (Hdr), requiring for the final reaction steps of methanogenic pathway, is divided into two types: cytoplasmic HdrABC in most methanogens and membrane-bound HdrED in Methanosarcina species. In methanotrophs and methyltrophs methane is oxidized to form formaldehyde, which is at the diverging point for further oxidation to CO2 for energy source and assimilation for biosynthesis. There are three pathways that convert formaldehyde to C2 or C3 compounds: serine pathway, ribulose monophosphate pathway, and xylulose monophosphate pathway. The first two pathways are found in prokaryotes and the third is found in yeast. As a special case of methylotrophs, various amines can be used as carbon sources in trimethylamine metabolism.

## Serine biosynthesis, glycerate-3P => serine (module M00020, complete in this genome)
1. 3-Phospho-D-glycerate => 3-Phosphonooxypyruvate. 3-Phospho-D-glycerate + NAD+ <=> 3-Phosphonooxypyruvate + NADH + H+ (R01513, EC 1.1.1.95). Catalysed by D-3-phosphoglycerate dehydrogenase / 2-oxoglutarate reductase: serA (ECs_3784).
2. 3-Phosphonooxypyruvate => O-Phospho-L-serine. O-Phospho-L-serine + 2-Oxoglutarate <=> 3-Phosphonooxypyruvate + L-Glutamate (R04173, EC 2.6.1.52). Catalysed by phosphoserine aminotransferase: serC (ECs_0990).
3. O-Phospho-L-serine => L-Serine. O-Phospho-L-serine + H2O <=> L-Serine + Orthophosphate (R00582, EC 3.1.3.3). Catalysed by phosphoserine phosphatase: serB (ECs_5346).

## Formaldehyde assimilation, xylulose monophosphate pathway (module M00344, partly present)
1. Formaldehyde => Glycerone. Reaction R01440. No gene is listed for this step.
2. Glycerone => Glycerone phosphate. Reaction R01011. No gene is listed for this step.
3. Glycerone phosphate <=> D-Fructose 1,6-bisphosphate. D-Fructose 1,6-bisphosphate <=> Glycerone phosphate + D-Glyceraldehyde 3-phosphate (R01068, EC 4.1.2.13). Catalysed by fructose-bisphosphate aldolase, class II: fbaA (ECs_3796), ECs_5069; fructose-bisphosphate aldolase, class I: fbaB (ECs_2900).
4. D-Fructose 1,6-bisphosphate => D-Fructose 6-phosphate. D-Fructose 1,6-bisphosphate + H2O <=> D-Fructose 6-phosphate + Orthophosphate (R00762, EC 3.1.3.11). Catalysed by fructose-1,6-bisphosphatase II: yggF (ECs_3806), glpX (ECs_4850); fructose-1,6-bisphosphatase I: fbp (ECs_5209).

## Further reactions
Glycine => L-Serine. 5,10-Methylenetetrahydrofolate + Glycine + H2O <=> Tetrahydrofolate + L-Serine (R00945, EC 2.1.2.1). Catalysed by glycine hydroxymethyltransferase: glyA (ECs_3417).
2-Phospho-D-glycerate <=> Phosphoenolpyruvate. 2-Phospho-D-glycerate <=> Phosphoenolpyruvate + H2O (R00658, EC 4.2.1.11). Catalysed by enolase 1/2/3: eno (ECs_3639).
Phosphoenolpyruvate => Oxaloacetate. Orthophosphate + Oxaloacetate <=> H2O + Phosphoenolpyruvate + CO2 (R00345, EC 4.1.1.31). Catalysed by phosphoenolpyruvate carboxylase: ppc (ECs_4885).
Oxaloacetate => (S)-Malate. (S)-Malate + NAD+ <=> Oxaloacetate + NADH + H+ (R00342, EC 1.1.1.37). Catalysed by malate dehydrogenase: mdh (ECs_4109).
Acetate <=> Acetyl phosphate. ATP + Acetate <=> ADP + Acetyl phosphate (R00315, EC 2.7.2.1). Catalysed by acetate kinase: ackA (ECs_3180).
Acetyl phosphate <=> Acetyl-CoA. Acetyl-CoA + Orthophosphate <=> CoA + Acetyl phosphate (R00230, EC 2.3.1.8). Catalysed by phosphate acetyltransferase: pta (ECs_3181).
Acetate <=> Acetyl-CoA. ATP + Acetate + CoA <=> AMP + Diphosphate + Acetyl-CoA (R00235, EC 6.2.1.1). Catalysed by acetyl-CoA synthetase: acs (ECs_5051).
(2R)-3-Sulfolactate => 3-Sulfopyruvate. (2R)-3-Sulfolactate + NAD+ <=> 3-Sulfopyruvate + NADH + H+ (R07136, EC 1.1.1.37). Catalysed by malate dehydrogenase: mdh.
D-Fructose 6-phosphate => D-Fructose 1,6-bisphosphate. ATP + D-Fructose 6-phosphate <=> ADP + D-Fructose 1,6-bisphosphate (R00756, EC 2.7.1.11). Catalysed by 6-phosphofructokinase 1: pfkA (ECs_4841); 6-phosphofructokinase 2: pfkB (ECs_2429).
L-Serine => 5,10-Methylenetetrahydromethanopterin. L-Serine + 5,6,7,8-Tetrahydromethanopterin <=> 5,10-Methylenetetrahydromethanopterin + Glycine + H2O (R09099, EC 2.1.2.1). Catalysed by glycine hydroxymethyltransferase: glyA.
2-Phospho-D-glycerate <=> 3-Phospho-D-glycerate (R01518, EC 5.4.2.11, 5.4.2.12). Catalysed by 2,3-bisphosphoglycerate-dependent phosphoglycerate mutase: gpmA (ECs_0783); 2,3-bisphosphoglycerate-independent phosphoglycerate mutase: gpmM (ECs_4490); 2,3-bisphosphoglycerate-dependent phosphoglycerate mutase: ytjC (ECs_5353).
Formate => CO2. Formate + NAD+ <=> H+ + CO2 + NADH (R00519, EC 1.17.1.9). Catalysed by formate dehydrogenase major subunit: fdoG (ECs_4820); formate dehydrogenase iron-sulfur subunit: fdoH (ECs_4819); formate dehydrogenase subunit gamma: fdoI (ECs_4818).
CO2 => Formate. CO2 + Hydrogen <=> Formate (R12754, EC 1.17.98.5). Catalysed by formate dehydrogenase (hydrogenase) / hydrogen-dependent carbon dioxide reductase: fdhF (ECs_5061).
Pyruvate => Phosphoenolpyruvate. ATP + Pyruvate + H2O <=> AMP + Phosphoenolpyruvate + Orthophosphate (R00199, EC 2.7.9.2). Catalysed by pyruvate, water dikinase: ppsA (ECs_2409).
S-(Hydroxymethyl)glutathione => S-Formylglutathione. S-(Hydroxymethyl)glutathione + NAD+ <=> S-Formylglutathione + NADH + H+ (R06983, EC 1.1.1.284). Catalysed by S-(hydroxymethyl)glutathione dehydrogenase / alcohol dehydrogenase: frmA (ECs_0411).
S-Formylglutathione => Formate. S-Formylglutathione + H2O <=> Formate + Glutathione (R00527, EC 3.1.2.12). Catalysed by S-formylglutathione hydrolase: frmB (ECs_0410), yeiG (ECs_3046).
Trimethylamine N-oxide => Trimethylamine. Trimethylamine + 2 Ferricytochrome c + H2O <=> Trimethylamine N-oxide + 2 Ferrocytochrome c + 2 H+ (R02560, EC 1.7.2.3). Catalysed by trimethylamine-N-oxide reductase (cytochrome c): torA_1 (ECs_1152); trimethylamine-N-oxide reductase (cytochrome c): torA_2 (ECs_2582).

## Other genes on the map
torC (ECs_1151): trimethylamine N-oxidoreductase I cytochrome c-type subunit [K03532]
torD (ECs_1153): TorA-maturation chaperone [K03533]
torY (ECs_2583): TMAO reductase III cytochrome c-type subunit [K07821]

## Compounds on the reference map, across all species
CO2; Pyruvate; Acetyl-CoA; Acetate; Oxaloacetate; Glycine; Glyoxylate; Formate; L-Serine; Formaldehyde; Phosphoenolpyruvate; L-Tyrosine; D-Fructose 6-phosphate; Tetrahydrofolate; Glycerone phosphate; D-Glyceraldehyde 3-phosphate; Methanol; 5,10-Methylenetetrahydrofolate; (S)-Malate; Hydroxypyruvate; Glycerone; 3-Phospho-D-glycerate; D-Ribulose 5-phosphate; Methylamine; Acetyl phosphate; D-Xylulose 5-phosphate; CO; D-Glycerate; 2-Oxoadipate; D-Fructose 1,6-bisphosphate; Tyramine; Dimethylamine; Trimethylamine; Sulfoacetaldehyde; 2-Phospho-D-glycerate; Methanofuran; Coenzyme F420; Formylmethanofuran; O-Phospho-L-serine; S-Formylglutathione; N-Methyl-L-glutamate; Reduced coenzyme F420; Trimethylamine N-oxide; 5,6,7,8-Tetrahydromethanopterin; 5-Formyl-5,6,7,8-tetrahydromethanopterin; Methane; 3-Phosphonooxypyruvate; Coenzyme M; 2-(Methylthio)ethanesulfonate; 5,10-Methenyltetrahydromethanopterin; L-Malyl-CoA; 5,10-Methylenetetrahydromethanopterin; 5-Methyl-5,6,7,8-tetrahydromethanopterin; Coenzyme B; 5-Amino-6-(1-D-ribitylamino)uracil; Coenzyme M 7-mercaptoheptanoylthreonine-phosphate heterodisulfide; 3-Sulfopyruvate; D-arabino-Hex-3-ulose 6-phosphate; (2R)-O-Phospho-3-sulfolactate; (2R)-3-Sulfolactate; S-(Hydroxymethyl)glutathione; (R)-(Homo)2-citrate; 2-Oxopimelate; 2-Oxosuberate; 7-Oxoheptanoic acid; 7-Mercaptoheptanoic acid; 7-Mercaptoheptanoylthreonine; (-)-threo-Iso(homo)2-citrate; (R)-(Homo)3-citrate; (-)-threo-Iso(homo)3-citrate; 5-Methyl-H4SPT; Tetrahydrosarcinapterin; Coenzyme F420-3; Coenzyme F420-1; Coenzyme F420-0; 7,8-Didemethyl-8-hydroxy-5-deazariboflavin; (2S)-Lactyl-2-diphospho-5'-guanosine; (2S)-2-Phospholactate; cis-(Homo)2-aconitate; cis-(Homo)3-aconitate; gamma-Glutamyltyramine; (5-Formylfuran-3-yl)methyl phosphate; [5-(Aminomethyl)furan-3-yl]methyl phosphate; [5-(Aminomethyl)furan-3-yl]methyl diphosphate; (4-{4-[2-(gamma-L-Glutamylamino)ethyl]phenoxymethyl}furan-2-yl)methanamine; 5-Amino-5-(4-hydroxybenzyl)-6-(D-ribitylimino)-5,6-dihydrouracil; Dehydro coenzyme F420-0; Enolpyruvoyl-2-diphospho-5'-guanosine

## Modules complete in this genome
Serine biosynthesis, glycerate-3P => serine (M00020)

## Related pathways
Glycolysis / Gluconeogenesis; Pentose phosphate pathway; Glycine, serine and threonine metabolism; Lysine biosynthesis; Glyoxylate and dicarboxylate metabolism; Other carbon fixation pathways; Riboflavin metabolism; Folate biosynthesis; Nitrogen metabolism; Sulfur metabolism
